Model Exported from COBRA Toolbox (segrelab/Prochlorococcus_Model): Exchange Reaction
Organism: Prochlorococcus marinus subsp. pastoris str. CCMP1986
78 reactions.

Boundary reactions, extracellular, leaves the system: Amino sugars pool; Adenosine 3_5-bisphosphate; Acyl-carrier protein; Apo-(acyl-carrier-protein); Thioredoxin; Free fatty acids; Artificial Protein biomass precursor; Cobamide coenzyme; Biotin; FAD; Glycolaldehyde; Lipoylprotein; Menaquinone; Methanol; Nicotinate; S-Adenosyl-4-methylthio-2-oxobutanoate; S-Methyl-5-thio-D-ribose; N-Acetylornithine; THF-polyglutamate; Thiamin diphosphate; tRNA; Glycolate; Biomass; Cadaverine; CO; Cyanate; Glycogen; Spermine; Thiosulfate; Urea; L-Alanine; L-Arginine; L-Asparagine; L-Aspartate; L-Cystine; L-Glutamate; L-Glutamine; Glycine; L-Histidine; L-Isoleucine; L-Leucine; L-Lysine; L-Methionine; L-Phenylalanine; L-Proline; L-Serine; L-Threonine; L-Tryptophan; L-Tyrosine; L-Valine; D-Glucose; sn-Glycerol 3-phosphate; Lipid A disaccharide; Phosphonate.
Boundary reactions, extracellular, closed by default: amino acid pool e.
Boundary reactions, extracellular, both ways: Ammonia; Cadmium; Ca2+; Cl-; CO2; Cobalt ion; Copper; Orthophosphate; H2O; Hydrogen sulfide; HCO3-; H+; Fe2+; Photon; Magnesium cation; Molybdenum; O2; K+; Selenate; Na+; Strontium cation; Sulfate; Zn2+.